KBase model GCF_000062885.1: Thiamine metabolism
Organism: Saccharopolyspora erythraea NRRL 2338
6 reactions and 5 genes.
The model file names no subsystems; reactions are grouped by the subsystem or pathway that their identifiers have in BiGG, VMH, KEGG or MetaCyc, so a group may be only a fragment of its pathway.

1. ATP:4-amino-5-hydroxymethyl-2-methylpyrimidine 5-phosphotransferase, EC 2.7.1.49
   ATP + Toxopyrimidine <=> ADP + H+ + 4-Amino-5-phosphomethyl-2-methylpyrimidine  (cytosol)
   Genes: thiD [SACE_RS02505] and thiD [SACE_RS06350]

2. ATP:4-amino-2-methyl-5-phosphomethylpyrimidine phosphotransferase, EC 2.7.4.7
   ATP + H+ + 4-Amino-5-phosphomethyl-2-methylpyrimidine <=> ADP + 4-Amino-2-methyl-5-diphosphomethylpyrimidine  (cytosol)
   Genes: thiD [SACE_RS02505] and thiD [SACE_RS06350]

3. 2-methyl-4-amino-5-hydroxymethylpyrimidine-diphosphate:4-methyl-5-(2-phosphoethyl)-thiazole 2-methyl-4-aminopyridine-5-methenyltransferase, EC 2.5.1.3
   4-Methyl-5--2-phosphoethyl-thiazole + 4-Amino-2-methyl-5-diphosphomethylpyrimidine <=> PPi + Thiamine phosphate  (cytosol)
   Genes: thiE [SACE_RS02480]

4. ATP:thiamin-phosphate phosphotransferase, EC 2.7.4.16
   ATP + H+ + Thiamine phosphate <=> ADP + TPP  (cytosol)
   Genes: SACE_RS29400

5. glycine oxidase, EC 1.4.3.19
   Glycine => 3 H+ + Iminoglycine  (cytosol)
   Genes: thiO [SACE_RS02485]

6. 1-Deoxy-D-xylulose-5-phosphate pyruvate-lyase (carboxylating), EC 2.2.1.7
   Pyruvate + H+ + Glyceraldehyde3-phosphate => CO2 + 1-deoxy-D-xylulose5-phosphate  (cytosol)
   Genes: dxs [SACE_RS08910]